Cardiolipin Biosynthesis CL(i-12:0/i-15:0/i-22:0/a-13:0) (SMP0052320, PW053228)

Organism: Homo sapiens
Category: Disease

Summary:
Cardiolipin (CL) is an important component of the inner mitochondrial membrane where it constitutes about 20% of the total lipid composition. It is essential for the optimal function of numerous enzymes that are involved in mitochondrial energy metabolism. (Wikipedia) Cardiolipin biosynthesis occurs mainly in the mitochondria, but there also exists an alternative synthesis route for CDP-diacylglycerol that takes place in the endoplasmic reticulum. This second route may supplement this pathway. All membrane-localized enzymes are coloured dark green in the image. First, dihydroxyacetone phosphate (or glycerone phosphate) from glycolysis is used by the cytosolic enzyme glycerol-3-phosphate dehydrogenase [NAD(+)] to synthesize sn-glycerol 3-phosphate. Second, the mitochondrial outer membrane enzyme glycerol-3-phosphate acyltransferase esterifies an acyl-group to the sn-1 position of sn-glycerol 3-phosphate to form 1-acyl-sn-glycerol 3-phosphate (lysophosphatidic acid or LPA). Third, the enzyme 1-acyl-sn-glycerol-3-phosphate acyltransferase converts LPA into phosphatidic acid (PA or 1,2-diacyl-sn-glycerol 3-phosphate) by esterifying an acyl-group to the sn-2 position of the glycerol backbone. PA is then transferred to the inner mitochondrial membrane to continue cardiolipin synthesis. Fourth, magnesium-dependent phosphatidate cytidylyltransferase catalyzes the conversion of PA into CDP-diacylglycerol. Fifth, CDP-diacylglycerol--glycerol-3-phosphate 3-phosphatidyltransferase synthesizes phosphatidylglycerophosphate (PGP). Sixth, phosphatidylglycerophosphatase and protein-tyrosine phosphatase dephosphorylates PGP to form phosphatidylglycerol (PG). Last, cardiolipin synthase catalyzes the synthesis of cardiolipin by transferring a phosphatidyl group from a second CDP-diacylglycerol to PG. It requires a divalent metal cation cofactor. Newly synthesized cardiolipins undergo remodeling, a process carried out by the enzyme tafazzin. A mutated tafazzin gene disrupts this post-synthetic remodeling and causes Barth syndrome (BTHS), an X-linked human disease (PMID: 16973164). BTHS patients seem to lack acyl specificity and consequently, many potential cardiolipin species can exist (PMID: 16226238).

Reactions and transport:
1. NADH + Dihydroxyacetone phosphate + Hydrogen Ion => NAD + Glycerol 3-phosphate; catalysed by Glycerol-3-phosphate dehydrogenase [NAD(+)], cytoplasmic (GPD1)
2. Isododecanoyl-CoA + Glycerol 3-phosphate => Coenzyme A + LPA(i-12:0/0:0); catalysed by Glycerol-3-phosphate acyltransferase 1, mitochondrial (GPAM)
3. LPA(i-12:0/0:0) + Isopentadecanoyl-CoA => Coenzyme A + PA(i-12:0/i-15:0); catalysed by 1-acyl-sn-glycerol-3-phosphate acyltransferase epsilon (AGPAT5)
4. Cytidine triphosphate + PA(i-12:0/i-15:0) => Pyrophosphate + CDP-DG(i-12:0/i-15:0); catalysed by Phosphatidate cytidylyltransferase 2 (CDS2); EC 2.7.7.41
5. Glycerol 3-phosphate + CDP-DG(i-12:0/i-15:0) => PGP(i-12:0/i-15:0) + Cytidine monophosphate; catalysed by CDP-diacylglycerol--glycerol-3-phosphate 3-phosphatidyltransferase, mitochondrial (PGS1); EC 2.7.8.5
6. PGP(i-12:0/i-15:0) + Water => PG(i-12:0/i-15:0) + Phosphate; catalysed by Phosphatidylglycerophosphatase and protein-tyrosine phosphatase 1 (PTPMT1)
7. CDP-DG(i-22:0/a-13:0) + PG(i-12:0/i-15:0) => Cytidine monophosphate + CL(i-12:0/i-15:0/i-22:0/a-13:0); catalysed by Cardiolipin synthase (CRLS1)

Linked pathways:
Glycolysis via Dihydroxyacetone phosphate

Proteins:
Phosphatidate cytidylyltransferase 2 (CDS2, O95674); Cardiolipin synthase (CRLS1, Q9UJA2); CDP-diacylglycerol--glycerol-3-phosphate 3-phosphatidyltransferase, mitochondrial (PGS1, Q32NB8); Glycerol-3-phosphate acyltransferase 1, mitochondrial (GPAM, Q9HCL2); Glycerol-3-phosphate dehydrogenase [NAD(+)], cytoplasmic (GPD1, P21695); Phosphatidylglycerophosphatase and protein-tyrosine phosphatase 1 (PTPMT1, Q8WUK0); 1-acyl-sn-glycerol-3-phosphate acyltransferase epsilon (AGPAT5, Q9NUQ2)

Metabolites:
CDP-DG(i-12:0/i-15:0); CDP-DG(i-22:0/a-13:0); CL(i-12:0/i-15:0/i-22:0/a-13:0); Coenzyme A; Cytidine monophosphate; Cytidine triphosphate; Dihydroxyacetone phosphate; Glycerol 3-phosphate; Hydrogen Ion; Isododecanoyl-CoA; Isopentadecanoyl-CoA; LPA(i-12:0/0:0); NAD; NADH; PA(i-12:0/i-15:0); PG(i-12:0/i-15:0); PGP(i-12:0/i-15:0); Phosphate; Pyrophosphate; Water

References:
PMID 16678169, PMID 21173190, PMID 22409430, PMID 18238778, PMID 16460752, PMID 24549054, PMID 7772607, PMID 14702039, PMID 17974005